Transport [c, ce] in Saccharomyces cerevisiae S288C
Subsystem of Model Exported from COBRA Toolbox (hongzhonglu/yeast_GEM_multi_omics_analysis), a genome-scale metabolic model of Saccharomyces cerevisiae S288C. It holds 30 reactions and 5 genes.

reaction | equation | compartment | EC | gene rule | PMID
r_1543: (1->3)-beta-D-glucan transport | (1->3)-beta-D-glucan (s_0001) <-> (1->3)-beta-D-glucan (s_0002) | cytoplasm | - | - | -
r_1684: choline transport | choline (s_0511) <-> choline (s_0512) | cytoplasm | - | HNM1 [YGL077C] or PNS1 [YOR161C] | -
r_3601: ATP transport, cytoplasm-cell envelope | ATP (s_0434) <-> ATP (s_2856) | cytoplasm | - | - | -
r_3602: ADP transport, cytoplasm-cell envelope | ADP (s_0394) <-> ADP (s_3324) | cytoplasm | - | - | -
r_3603: H+ transport, cytoplasm-cell envelope | H+ (s_0794) <-> H+ (s_0793) | cytoplasm | - | - | -
r_3604: H2O transport, cytoplasm-cell envelope | H2O (s_0803) <-> H2O (s_3449) | cytoplasm | - | AQY2 [YLL052C] or YLL053C or AQY1 [YPR192W] | -
r_3608: palmitate transport, cell envelope-cytoplasm | palmitate (s_3463) <-> palmitate (s_1286) | cytoplasm | - | - | -
r_3609: palmitoleate transport, cell envelope-cytoplasm | palmitoleate (s_3451) <-> palmitoleate (s_1293) | cytoplasm | - | - | -
r_3610: stearate transport, cell envelope-cytoplasm | stearate (s_3464) <-> stearate (s_1449) | cytoplasm | - | - | -
r_3611: oleate transport, cell envelope-cytoplasm | oleate (s_3459) <-> oleate (s_1260) | cytoplasm | - | - | -
r_3612: icosanoyl-CoA transport, cell envelope-cytoplasm | icosanoyl-CoA (s_2861) <-> icosanoyl-CoA (s_2878) | cytoplasm | - | - | -
r_3613: docosanoyl-CoA transport, cell envelope-cytoplasm | docosanoyl-CoA (s_2863) <-> docosanoyl-CoA (s_2880) | cytoplasm | - | - | -
r_3614: tetracosanoyl-CoA transport, cell envelope-cytoplasm | tetracosanoyl-CoA (s_2865) <-> tetracosanoyl-CoA (s_1479) | cytoplasm | - | - | -
r_3615: hexacosanoyl-CoA transport, cell envelope-cytoplasm | hexacosanoyl-CoA (s_2867) <-> hexacosanoyl-CoA (s_0816) | cytoplasm | - | - | -
r_3616: 1-phosphatidyl-1D-myo-inositol 4,5-bisphosphate (1-16:0, 2-16:1) transport, cell envelope-cytoplasm | 1-phosphatidyl-1D-myo-inositol 4,5-bisphosphate (1-16:0, 2-16:1) (s_3408) <-> 1-phosphatidyl-1D-myo-inositol 4,5-bisphosphate (1-16:0, 2-16:1) (s_3496) | cytoplasm | - | - | -
r_3617: 1-phosphatidyl-1D-myo-inositol 4,5-bisphosphate (1-16:1, 2-16:1) transport, cell envelope-cytoplasm | 1-phosphatidyl-1D-myo-inositol 4,5-bisphosphate (1-16:1, 2-16:1) (s_3409) <-> 1-phosphatidyl-1D-myo-inositol 4,5-bisphosphate (1-16:1, 2-16:1) (s_3499) | cytoplasm | - | - | -
r_3618: 1-phosphatidyl-1D-myo-inositol 4,5-bisphosphate (1-18:0, 2-16:1) transport, cell envelope-cytoplasm | 1-phosphatidyl-1D-myo-inositol 4,5-bisphosphate (1-18:0, 2-16:1) (s_3410) <-> 1-phosphatidyl-1D-myo-inositol 4,5-bisphosphate (1-18:0, 2-16:1) (s_3501) | cytoplasm | - | - | -
r_3619: 1-phosphatidyl-1D-myo-inositol 4,5-bisphosphate (1-18:1, 2-16:1) transport, cell envelope-cytoplasm | 1-phosphatidyl-1D-myo-inositol 4,5-bisphosphate (1-18:1, 2-16:1) (s_3411) <-> 1-phosphatidyl-1D-myo-inositol 4,5-bisphosphate (1-18:1, 2-16:1) (s_3503) | cytoplasm | - | - | -
r_3620: 1-phosphatidyl-1D-myo-inositol 4,5-bisphosphate (1-16:0, 2-18:1) transport, cell envelope-cytoplasm | 1-phosphatidyl-1D-myo-inositol 4,5-bisphosphate (1-16:0, 2-18:1) (s_3412) <-> 1-phosphatidyl-1D-myo-inositol 4,5-bisphosphate (1-16:0, 2-18:1) (s_3505) | cytoplasm | - | - | -
r_3621: 1-phosphatidyl-1D-myo-inositol 4,5-bisphosphate (1-16:1, 2-18:1) transport, cell envelope-cytoplasm | 1-phosphatidyl-1D-myo-inositol 4,5-bisphosphate (1-16:1, 2-18:1) (s_3413) <-> 1-phosphatidyl-1D-myo-inositol 4,5-bisphosphate (1-16:1, 2-18:1) (s_3507) | cytoplasm | - | - | -
r_3622: 1-phosphatidyl-1D-myo-inositol 4,5-bisphosphate (1-18:0, 2-18:1) transport, cell envelope-cytoplasm | 1-phosphatidyl-1D-myo-inositol 4,5-bisphosphate (1-18:0, 2-18:1) (s_3414) <-> 1-phosphatidyl-1D-myo-inositol 4,5-bisphosphate (1-18:0, 2-18:1) (s_3509) | cytoplasm | - | - | -
r_3623: 1-phosphatidyl-1D-myo-inositol 4,5-bisphosphate (1-18:1, 2-18:1) transport, cell envelope-cytoplasm | 1-phosphatidyl-1D-myo-inositol 4,5-bisphosphate (1-18:1, 2-18:1) (s_3415) <-> 1-phosphatidyl-1D-myo-inositol 4,5-bisphosphate (1-18:1, 2-18:1) (s_3511) | cytoplasm | - | - | -
r_3624: 1-phosphatidyl-1D-myo-inositol 4-phosphate (1-16:0, 2-16:1) transport, cell envelope-cytoplasm | 1-phosphatidyl-1D-myo-inositol 4-phosphate (1-16:0, 2-16:1) (s_3325) <-> 1-phosphatidyl-1D-myo-inositol 4-phosphate (1-16:0, 2-16:1) (s_3576) | cytoplasm | - | - | -
r_3625: 1-phosphatidyl-1D-myo-inositol 4-phosphate (1-16:1, 2-16:1) transport, cell envelope-cytoplasm | 1-phosphatidyl-1D-myo-inositol 4-phosphate (1-16:1, 2-16:1) (s_3327) <-> 1-phosphatidyl-1D-myo-inositol 4-phosphate (1-16:1, 2-16:1) (s_3577) | cytoplasm | - | - | -
r_3626: 1-phosphatidyl-1D-myo-inositol 4-phosphate (1-18:0, 2-16:1) transport, cell envelope-cytoplasm | 1-phosphatidyl-1D-myo-inositol 4-phosphate (1-18:0, 2-16:1) (s_3329) <-> 1-phosphatidyl-1D-myo-inositol 4-phosphate (1-18:0, 2-16:1) (s_3578) | cytoplasm | - | - | -
r_3627: 1-phosphatidyl-1D-myo-inositol 4-phosphate (1-18:1, 2-16:1) transport, cell envelope-cytoplasm | 1-phosphatidyl-1D-myo-inositol 4-phosphate (1-18:1, 2-16:1) (s_3331) <-> 1-phosphatidyl-1D-myo-inositol 4-phosphate (1-18:1, 2-16:1) (s_3579) | cytoplasm | - | - | -
r_3628: 1-phosphatidyl-1D-myo-inositol 4-phosphate (1-16:0, 2-18:1) transport, cell envelope-cytoplasm | 1-phosphatidyl-1D-myo-inositol 4-phosphate (1-16:0, 2-18:1) (s_3333) <-> 1-phosphatidyl-1D-myo-inositol 4-phosphate (1-16:0, 2-18:1) (s_3580) | cytoplasm | - | - | -
r_3629: 1-phosphatidyl-1D-myo-inositol 4-phosphate (1-16:1, 2-18:1) transport, cell envelope-cytoplasm | 1-phosphatidyl-1D-myo-inositol 4-phosphate (1-16:1, 2-18:1) (s_3335) <-> 1-phosphatidyl-1D-myo-inositol 4-phosphate (1-16:1, 2-18:1) (s_3581) | cytoplasm | - | - | -
r_3630: 1-phosphatidyl-1D-myo-inositol 4-phosphate (1-18:0, 2-18:1) transport, cell envelope-cytoplasm | 1-phosphatidyl-1D-myo-inositol 4-phosphate (1-18:0, 2-18:1) (s_3337) <-> 1-phosphatidyl-1D-myo-inositol 4-phosphate (1-18:0, 2-18:1) (s_3582) | cytoplasm | - | - | -
r_3631: 1-phosphatidyl-1D-myo-inositol 4-phosphate (1-18:1, 2-18:1) transport, cell envelope-cytoplasm | 1-phosphatidyl-1D-myo-inositol 4-phosphate (1-18:1, 2-18:1) (s_3339) <-> 1-phosphatidyl-1D-myo-inositol 4-phosphate (1-18:1, 2-18:1) (s_3583) | cytoplasm | - | - | -